A KEGG organism pathway
Organism: Lactiplantibacillus plantarum 16 (Prokaryotes > Bacteria > Bacilli > Lactiplantibacillus)
Genes are placed on KEGG's reference pathway by orthology. The organism may not use every step.

Reactions:
- 2-Hydroxymuconate <=> gamma-Oxalocrotonate (R03966, EC 5.3.2.6). Catalysed by 4-oxalocrotonate tautomerase: Lp16_1318.
- 2-Carboxy-2,5-dihydro-5-oxofuran-2-acetate <=> 2-Oxo-2,3-dihydrofuran-5-acetate. 2-Carboxy-2,5-dihydro-5-oxofuran-2-acetate <=> 2-Oxo-2,3-dihydrofuran-5-acetate + CO2 (R03470, EC 4.1.1.44). Catalysed by 4-carboxymuconolactone decarboxylase: Lp16_2476, Lp16_2249.

The pathway described above: Benzoate degradation - Lactiplantibacillus plantarum 16
KEGG pathway lpz00362
Class: Metabolism > Xenobiotics biodegradation and metabolism
